# Secondary Metabolites: Ubiquinol Biosynthesis (SMP0468099)

Organism: Aeromonas caviae Ae398
Category: Metabolite Pathway / Metabolic
Propagated by homology from SMP0000997

## Description
The biosynthesis of ubiquinol starts the interaction of 4-hydroxybenzoic acid interacting with an octaprenyl diphosphate. The former compound comes from the chorismate interacting with a chorismate lyase resulting in the release of a pyruvic acid and a 4-hydroxybenzoic acid. On the other hand, the latter compound, octaprenyl diphosphate is the result of a farnesyl pyrophosphate interacting with an isopentenyl pyrophosphate through an octaprenyl diphosphate synthase resulting in the release of a pyrophosphate and an octaprenyl diphosphate. The 4-hydroxybenzoic acid interacts with octaprenyl diphosphate through a 4-hydroxybenzoate octaprenyltransferase resulting in the release of a pyrophosphate and a 3-octaprenyl-4-hydroxybenzoate. The latter compound then interacts with a hydrogen ion through a 3-octaprenyl-4-hydroxybenzoate carboxy-lyase resulting in the release of a carbon dioxide and a 2-octaprenylphenol. The latter compound interacts with an oxygen molecule and a hydrogen ion through a NADPH driven 2-octaprenylphenol hydroxylase resulting in a NADP, a water molecule and a 2-octaprenyl-6-hydroxyphenol. The 2-octaprenyl-6-hydroxyphenol interacts with an S-adenosylmethionine through a bifunctional 3-demethylubiquinone-8 3-O-methyltransferase and 2-octaprenyl-6-hydroxyphenol methylase resulting in the release of a hydrogen ion, an s-adenosylhomocysteine and a 2-methoxy-6-(all-trans-octaprenyl)phenol. The latter compound then interacts with an oxygen molecule and a hydrogen ion through a NADPH driven 2-octaprenyl-6-methoxyphenol hydroxylase resulting in a NADP, a water molecule and a 2-methoxy-6-all trans-octaprenyl-2-methoxy-1,4-benzoquinol. The latter compound interacts with a S-adenosylmethionine through a bifunctional 2-octaprenyl-6-methoxy-1,4-benzoquinone methylase and S-adenosylmethionine:2-DMK methyltransferase resulting in a s-adenosylhomocysteine, a hydrogen ion and a 6-methoxy-3-methyl-2-all-trans-octaprenyl-1,4-benzoquinol. The 6-methoxy-3-methyl-2-all-trans-octaprenyl-1,4-benzoquinol. interacts with a reduced acceptor, an oxygen molecule through a 2-octaprenyl-3-methyl-6-methoxy-1,4-benzoquinone hydroxylase resulting in the release of a water molecule, an oxidized electron acceptor and a 3-demethylubiquinol-8. The latter compound then interacts with a S-adenosylmethionine through a bifunctional 3-demethylubiquinone-8 3-O-methyltransferase and 2-octaprenyl-6-hydroxyphenol methylase resulting in a hydrogen ion, a S-adenosylhomocysteine and a ubiquinol 8.